1809.26 (emmamglass/ProbioticsAndWomensHealth): C5-Branched dibasic acid metabolism
Organism: Mycobacterium ulcerans
5 reactions and 13 genes.
The model file names no subsystems; reactions are grouped by the subsystem or pathway that their identifiers have in BiGG, VMH, KEGG or MetaCyc, so a group may be only a fragment of its pathway.
Identifiers like pgv:SL003B_0528 are KEGG genes, often of other species, which seem to stand in for this genome's matching genes.

- S-Citramalate + Succinyl-CoA <=> L-Citramalyl-CoA + Succinate in the cytosol. Succinyl-CoA:citramalate CoA-transferase (EC 2.8.3.7), encoded by pgv:SL003B_0528 or app:CAP2UW1_2506 or rid:RIdsm_03587 or aef:GEV26_09330 or rca:Rcas_0910 or acr:Acry_2578.
- Itaconate + Succinyl-CoA <=> Itaconyl-CoA + Succinate in the cytosol. Succinyl-CoA:citramalate CoA-transferase (EC 2.8.3.20, 2.8.3.7), encoded by pgv:SL003B_0528 or mul:MUL_4023 or rid:RIdsm_03587 or aef:GEV26_09330 or acr:Acry_2578.
- ATP + CoA + Itaconate <=> ADP + Phosphate + Itaconyl-CoA in the cytosol. Itaconate--CoA ligase (ADP-forming) (EC 6.2.1.5), encoded by mul:MUL_4719 or mul:MUL_4720.
- L-Citramalyl-CoA <=> H2O + Itaconyl-CoA in the cytosol. (3S)-Citramalyl-Coa Hydro-Lyase (Itaconyl-Coa-Forming) (EC 4.2.1.56), encoded by mmi:MMAR_4159 or moy:CVS54_01932.
- L-Citramalyl-CoA <=> Pyruvate + Acetyl-CoA in the cytosol. (3S)-Citramalyl-Coa Pyruvate-Lyase (Acetyl-Coa-Forming) (EC 4.1.3.24, 4.1.3.25), encoded by mul:MUL_4021 or bho:D560_1018.

Genes: pgv:SL003B_0528, app:CAP2UW1_2506, rid:RIdsm_03587, aef:GEV26_09330, rca:Rcas_0910, acr:Acry_2578, mul:MUL_4023, mul:MUL_4021, bho:D560_1018, mul:MUL_4719, mul:MUL_4720, mmi:MMAR_4159, moy:CVS54_01932